Carotenoid biosynthesis - Sphingomonas sp. CL5.1
KEGG pathway spcl00906
Organism: Sphingomonas sp. CL5.1 (Prokaryotes > Bacteria > Alphaproteobacteria > Sphingomonas)
Genes are placed on KEGG's reference pathway by orthology. The organism may not use every step.
Class: Metabolism > Metabolism of terpenoids and polyketides

Reactions
* 15-cis-Phytoene => all-trans-Phytofluene. 15-cis-Phytoene + Acceptor <=> all-trans-Phytofluene + Reduced acceptor (R09692, EC 1.3.99.28, 1.3.99.29, 1.3.99.31). Catalysed by phytoene desaturase: crtI (F9288_03295).
* all-trans-Phytofluene => all-trans-zeta-Carotene. all-trans-Phytofluene + Acceptor <=> all-trans-zeta-Carotene + Reduced acceptor (R04787, EC 1.3.99.28, 1.3.99.29, 1.3.99.31). Catalysed by phytoene desaturase: crtI.
* all-trans-zeta-Carotene => all-trans-Neurosporene. all-trans-zeta-Carotene + Reduced acceptor + Oxygen <=> all-trans-Neurosporene + 2 H2O + Acceptor (R04798, EC 1.3.99.26, 1.3.99.28, 1.3.99.31). Catalysed by phytoene desaturase: crtI.
* all-trans-Neurosporene => Lycopene. all-trans-Neurosporene + Reduced acceptor + Oxygen <=> Lycopene + Acceptor + 2 H2O (R04800, EC 1.3.99.26, 1.3.99.31). Catalysed by phytoene desaturase: crtI.
* 4,4'-Diaponeurosporen-4-al => 4,4'-Diaponeurosporenic acid. 4,4'-Diaponeurosporen-4-al + Reduced acceptor + Oxygen <=> 4,4'-Diaponeurosporenic acid + Acceptor + H2O (R09728, EC 1.2.99.-). Catalysed by 4,4'-diapolycopenoate synthase / 4,4'-diaponeurosporenal dehydrogenase: F9288_06395.
* 4,4'-Diapolycopenedial => 4,4'-Diapolycopene-4,4'-dioate. 4,4'-Diapolycopenedial + 2 H2O + 2 Acceptor <=> 4,4'-Diapolycopene-4,4'-dioate + 2 Reduced acceptor (R11914, EC 1.2.99.10). Catalysed by 4,4'-diapolycopenoate synthase / 4,4'-diaponeurosporenal dehydrogenase: F9288_06395.
